De Novo Triacylglycerol Biosynthesis TG(15:0/20:4(8Z,11Z,14Z,17Z)/20:3(5Z,8Z,11Z)) (SMP0151724)

Organism: Bos taurus
Category: Metabolite Pathway / Metabolic
Propagated by homology from SMP0017521

Description
A triglyceride (TG, triacylglycerol, TAG, or triacylglyceride) is an ester derived from glycerol and three fatty acids. Triglycerides are the main constituents of body fat in humans and other animals, as well as vegetable fat. They are also present in the blood to enable the bidirectional transference of adipose fat and blood glucose from the liver, and are a major component of human skin oils. (Wikipedia) De novo biosynthesis of triglycerides is also known as the phosphatidic acid pathway, and it is mainly associated with the liver and adipose tissue. All membrane-localized enzymes are coloured dark green in the image. First, dihydroxyacetone phosphate (or glycerone phosphate) from glycolysis is used by the cytosolic enzyme glycerol-3-phosphate dehydrogenase [NAD(+)] to synthesize sn-glycerol 3-phosphate. Second, the mitochondrial outer membrane enzyme glycerol-3-phosphate acyltransferase esterifies an acyl-group to the sn-1 position of sn-glycerol 3-phosphate to form 1-acyl-sn-glycerol 3-phosphate (lysophosphatidic acid or LPA). The next three steps are localized to the endoplasmic reticulum membrane. The enzyme 1-acyl-sn-glycerol-3-phosphate acyltransferase converts LPA into phosphatidic acid (1,2-diacyl-sn-glycerol 3-phosphate) by esterifying an acyl-group to the sn-2 position of the glycerol backbone. Next, magnesium-dependent phosphatidate phosphatase catalyzes the conversion of phosphatidic acid into diacylglycerol. Last, the enzyme diacylglycerol O-acyltransferase synthesizes triacylglycerol from diacylglycerol and a fatty acyl-CoA.

Proteins
Glycerol-3-phosphate dehydrogenase [NAD(+)], cytoplasmic (GPD1, Q5EA88)

Metabolites
Coenzyme A; DG(15:0/20:4(8Z,11Z,14Z,17Z)/0:0); Dihydroxyacetone phosphate; Eicosatetraenoyl-CoA; Glycerol 3-phosphate; Hydrogen Ion; LysoPA(15:0/0:0); Meadoyl-CoA; NAD; NADH; PA(15:0/20:4(8Z,11Z,14Z,17Z)); Pentadecanoyl-CoA; Phosphate; TG(15:0/20:4(8Z,11Z,14Z,17Z)/20:3(5Z,8Z,11Z)); Water

Reactions among these elements
1. Dihydroxyacetone phosphate + NADH => Glycerol 3-phosphate + NAD; catalyst: Glycerol-3-phosphate dehydrogenase [NAD(+)], cytoplasmic (GPD1)
2. Pentadecanoyl-CoA + Glycerol 3-phosphate => Coenzyme A + LysoPA(15:0/0:0); catalyst: Glycerol-3-phosphate acyltransferase (GNPAT), glycerol-3-phosphate acyltransferase
3. LysoPA(15:0/0:0) + Eicosatetraenoyl-CoA => Coenzyme A + PA(15:0/20:4(8Z,11Z,14Z,17Z)); catalyst: 1-Acyl-sn-glycerol-3-phosphate acyltransferase (AGPAT1)
4. PA(15:0/20:4(8Z,11Z,14Z,17Z)) + Water => DG(15:0/20:4(8Z,11Z,14Z,17Z)/0:0) + Phosphate; catalyst: Phosphatidate phosphatase
5. DG(15:0/20:4(8Z,11Z,14Z,17Z)/0:0) + Meadoyl-CoA => TG(15:0/20:4(8Z,11Z,14Z,17Z)/20:3(5Z,8Z,11Z)) + Coenzyme A; catalyst: Diacylglycerol O-acyltransferase

References
PMID 16305752, PMID 16276094, PMID 11860120, PMID 19393038, PMID 11827942, PMID 12077321